One subsystem of Lactobacillus brevis strain ZG1 (Tjmoutinho/Lactobacillus), a genome-scale metabolic model of Levilactobacillus brevis: 4 reactions and 4 genes.
The model file names no subsystems; reactions are grouped by the subsystem or pathway that their identifiers have in BiGG, VMH, KEGG or MetaCyc, so a group may be only a fragment of its pathway.

reaction | equation | compartment | EC | gene rule | PMID
(S)-3-Hydroxybutanoyl-CoA:NADP+ oxidoreductase | NADP + (S)-3-Hydroxybutyryl-CoA <-> NADPH + H+ + Acetoacetyl-CoA | cytosol | 1.1.1.157 | 1580_._170_._peg_._1338 or 1580_._170_._peg_._1338 | -
4-Carboxymuconolactone carboxy-lyase | H+ + 4-Carboxymuconolactone -> CO2 + 3-oxoadipate-enol-lactone | cytosol | 4.1.1.44 | 1580_._170_._peg_._89 or 1580_._170_._peg_._90 | -
4-oxalocrotonate tautomerase | 2-Hydroxymuconate -> 4-Oxalocrotonate | cytosol | 5.3.2.-, 5.3.2.6 | 1580_._170_._peg_._1408 | -
4-hydroxybenzoate,NADH:oxygen oxidoreductase (1-hydroxylating, decarboxylating) | H2O + NAD + CO2 + Quinol -> NADH + O2 + 2 H+ + 4-Hydroxybenzoate | cytosol | 1.14.13.64 | - | -

Genes: 1580_._170_._peg_._1338, 1580_._170_._peg_._89, 1580_._170_._peg_._90, 1580_._170_._peg_._1408

Subsystem: Benzoate degradation